Pelethosoma_sp944332155_corn_gapFilled_adapted (ParkinsonLab/Chicken_microbiome): chlorosalicylate degradation
Organism: an organism or community that the file does not name
3 reactions and 1 gene.

1. 3-oxoadipate:NAD+ oxidoreductase, EC 1.3.1.32
   H+ + NADH + Maleylacetate → NAD + 3-Oxoadipate  (cytosol)
   Genes: k141_42_3164_1737

2. 3-oxoadipate:NADP+ oxidoreductase, EC 1.3.1.32
   H+ + NADPH + Maleylacetate → NADP + 3-Oxoadipate  (cytosol)
   Genes: k141_42_3164_1737

3. maleylacetate reductase, EC 1.3.1.32
   H+ + NADH + 5-Methylmaleylacetate → NAD + 2-Methyl-3-oxoadipate  (cytosol)
   Genes: k141_42_3164_1737